Fructose and mannose metabolism in Escherichia coli MP020940 1
Subsystem of AGORA2 Escherichia coli MP020940 1, a genome-scale metabolic model of Escherichia coli MP020940 1, version 2.01. It holds 32 reactions and 53 genes.

- Glycitol + NADP+ <-> Aldose + H+ + NADPH in the cytosol. Alditol:NADP+ 1-oxidoreductase, encoded by WP_001058807.1.
- Glycitol + NAD+ <-> Aldose + H+ + NADH in the cytosol. Alditol:NAD+ 1-oxidoreductase, encoded by WP_001058807.1.
- NADP+ + D-glucitol <-> D-glucose + H+ + NADPH in the cytosol. alpha-D-Glucose:NADP+ 1-oxidoreductase, encoded by WP_001058807.1.
- D-glucose <-> D-Fructose in the cytosol. xylose isomerase (EC 5.3.1.5), encoded by (WP_001149581.1 or ECMP0209401_RS21320) or (ECMP0209401_RS23825 or WP_000790010.1).
- ATP + D-Fructose -> ADP + D-Fructose 6-phosphate + H+ in the cytosol. Hexokinase (D-Fructose:ATP) (EC 2.7.1.1, 2.7.1.4), no gene assigned.
- ADP + D-Fructose 6-phosphate <-> AMP + D-Fructose 1,6-bisphosphate + H+ in the cytosol. ADP:D-fructose-6-phosphate 1-phosphotransferase, encoded by WP_000621656.1 or ECMP0209401_RS22335 or WP_001300603.1.
- D-Mannitol 1-phosphate + NAD+ <-> D-Fructose 6-phosphate + H+ + NADH in the cytosol. mannitol-1-phosphate 5-dehydrogenase (EC 1.1.1.17), encoded by (ECMP0209401_RS21520 or WP_000645424.1) or (WP_000645424.1 or ECMP0209401_RS21520).
- D-Mannose 6-phosphate <-> D-Fructose 6-phosphate in the cytosol. Mannose-6-Phosphate Isomerase (EC 5.3.1.8), encoded by ECMP0209401_RS10415 or ECMP0209401_RS12760 or ECMP0209401_RS12860 or WP_001170690.1.
- NAD+ + D-Sorbitol 6-phosphate <-> D-Fructose 6-phosphate + H+ + NADH in the cytosol. sorbitol-6-phosphate dehydrogenase (EC 1.1.1.140), encoded by ECMP0209401_RS16190 or ECMP0209401_RS16190.
- ATP + D-Fructose -> ADP + D-Fructose 1-phosphate + H+ in the cytosol. Ketohexokinase (EC 2.7.1.3), encoded by ECMP0209401_RS23560.
- D-Fructose 1-phosphate <-> Dihydroxyacetone phosphate + D-Glyceraldehyde in the cytosol. D-Fructose 1-Phosphate D-Glyceraldehyde-3-Phosphate-Lyase (EC 4.1.2.13), encoded by ECMP0209401_RS18035 or ECMP0209401_RS18040.
- L-Fuculose 1-phosphate <-> Dihydroxyacetone phosphate + (S)-lactaldehyde in the cytosol. L-fuculose 1-phosphate aldolase (EC 4.1.2.17), encoded by ECMP0209401_RS17225 or ECMP0209401_RS19155.
- L-Rhamnulose 1-phosphate <-> Dihydroxyacetone phosphate + (S)-lactaldehyde in the cytosol. Rhamnulose-1-phosphate aldolase (EC 4.1.2.19), encoded by ECMP0209401_RS23135 or WP_001179764.1.
- ATP + D-Glyceraldehyde -> ADP + Glyceraldehyde 3-phosphate + H+ in the cytosol. Triokinase (EC 2.7.1.28), encoded by WP_001299416.1 or WP_000706355.1 or ECMP0209401_RS03540.
- 2-(alpha-D-Mannosyl)-3-phosphoglycerate + H2O <-> H+ + 2(alpha-D-Mannosyl)-D-glycerate + phosphate in the cytosol. alpha-D-mannosyl-3-phosphoglycerate phosphohydrolase, encoded by WP_000213425.1.
- ATP + Erythritol <-> ADP + D-Erythritol 4-phosphate in the cytosol. ATP:erythritol 4-phosphotransferase, encoded by WP_000136788.1 or ECMP0209401_RS23265.
- beta-D-fructofuranose 2,6-bisphosphate(4-) + H2O -> D-Fructose 6-phosphate + phosphate in the cytosol. Fructose-2, 6-Bisphosphate 2-Phosphatase (EC 3.1.3.46), encoded by ECMP0209401_RS03380.
- L-fucose <-> L-fuculose in the cytosol. L-fucose isomerase (EC 5.3.1.25), encoded by ECMP0209401_RS17235 or WP_000724149.1.
- ATP + L-fuculose -> ADP + L-Fuculose 1-phosphate + H+ in the cytosol. L-fuculokinase (EC 2.7.1.51), encoded by (ECMP0209401_RS17240 or WP_000808376.1) or WP_001171662.1.
- ATP + L-fucose -> ADP + L-Fucose 1-phosphate + H+ in the cytosol. Fucokinase (EC 2.7.1.52), encoded by ECMP0209401_RS13465 or WP_000091263.1.
- ATP + D-Mannose -> ADP + H+ + D-Mannose 6-phosphate in the cytosol. Hexokinase (D-Mannose:ATP) (EC 2.7.1.1, 2.7.1.7), no gene assigned.
- D-Mannose 1-phosphate <-> D-Mannose 6-phosphate in the cytosol. Phosphomannomutase (EC 5.4.2.8), encoded by ECMP0209401_RS12855.
- GDP + H+ + D-Mannose 1-phosphate -> GDP-alpha-D-mannose(2-) + phosphate in the cytosol. Mannose-1-Phosphate Guanylyltransferase (GDP) (EC 2.7.7.22), encoded by (ECMP0209401_RS12860 or ECMP0209401_RS12760) or (ECMP0209401_RS12760 or ECMP0209401_RS12860).
- GDP-alpha-D-mannose(2-) -> GDP-4-dehydro-6-deoxy-alpha-D-mannose(2-) + H2O in the cytosol. GDP-D-Mannose Dehydratase (EC 4.2.1.47), encoded by WP_000048190.1 or ECMP0209401_RS12880 or ECMP0209401_RS12775 or WP_001610406.1.
- GDP-4-dehydro-6-deoxy-alpha-D-mannose(2-) + H+ + NADPH -> GDP-L-fucose(2-) + NADP+ in the cytosol. GDP-L-Fucose Synthase (EC 1.1.1.271), encoded by ECMP0209401_RS12875 or ECMP0209401_RS12770.
- H2O + mannotriose (beta-1,4) <-> D-Galactose + Melibiose in the cytosol. Alpha-galactosidase (EC 3.2.1.22), encoded by ECMP0209401_RS24330.
- H2O + D-Mannitol 1-phosphate -> D-Mannitol + phosphate in the cytosol. mannitol 1 phosphatase, encoded by ECMP0209401_RS05870.
- L-Rhamnose <-> L-Rhamnulose in the cytosol. L-rhamnose isomerase (EC 5.3.1.14), encoded by (WP_001325794.1 or ECMP0209401_RS23140) or (WP_001325794.1 or ECMP0209401_RS23140).
- ATP + L-Rhamnulose -> ADP + H+ + L-Rhamnulose 1-phosphate in the cytosol. rhamnulokinase (EC 2.7.1.5), encoded by WP_000144056.1 or ECMP0209401_RS23145.
- H2O + NAD+ + Salicylaldehyde <-> 2 H+ + NADH + Salicylic acid, o-Hydroxybenzoic acid in the cytosol. salicylaldehyde:NAD+ oxidoreductase, encoded by WP_000799956.1 or WP_001289165.1 or ECMP0209401_RS20605.
- NADPH + L-Sorbose 1-phosphate <-> NADP+ + D-Sorbitol 6-phosphate in the cytosol. L-sorbose 1-phosphate reductase (EC 1.1.1.-), encoded by WP_000853221.1.
- NADP+ + xylitol <-> H+ + NADPH + aldehydo-D-xylose in the cytosol. Xylitol:NADP+ oxidoreductase (EC 1.1.1.179), encoded by WP_001058807.1.

Genes: WP_000621656.1, ECMP0209401_RS22335, WP_001300603.1, WP_001058807.1, WP_000213425.1, WP_000136788.1, ECMP0209401_RS23265, ECMP0209401_RS18035, ECMP0209401_RS18040, ECMP0209401_RS03380, ECMP0209401_RS17235, WP_000724149.1, ECMP0209401_RS17240, WP_000808376.1, WP_001171662.1, ECMP0209401_RS17225, ECMP0209401_RS19155, ECMP0209401_RS13465, WP_000091263.1, ECMP0209401_RS12875, ECMP0209401_RS12770, WP_000048190.1, ECMP0209401_RS12880, ECMP0209401_RS12775, WP_001610406.1, ECMP0209401_RS23560, ECMP0209401_RS21520, WP_000645424.1, ECMP0209401_RS12860, ECMP0209401_RS12760, ECMP0209401_RS10415, WP_001170690.1, ECMP0209401_RS24330, ECMP0209401_RS05870, ECMP0209401_RS12855, WP_001325794.1, ECMP0209401_RS23140, WP_000144056.1, ECMP0209401_RS23145, ECMP0209401_RS23135, WP_001179764.1, ECMP0209401_RS16190, WP_000799956.1, WP_001289165.1, ECMP0209401_RS20605, WP_000853221.1, WP_001299416.1, WP_000706355.1, ECMP0209401_RS03540, WP_001149581.1, ECMP0209401_RS21320, ECMP0209401_RS23825, WP_000790010.1